Glycerophospholipid metabolism in Raoultella planticola ATCC 33531 (part 2 of 2)
Subsystem of AGORA 1.03 Raoultella planticola ATCC 33531, a genome-scale metabolic model of Raoultella planticola ATCC 33531. It holds 233 reactions and 35 genes.

113. glycerol-3-phosphate dehydrogenase (ubiquinone-8) (G3PD5)
   Glycerol 3-phosphate + Ubiquinone-8 -> Dihydroxyacetone phosphate + Ubiquinol-8  (cytosol)
   Genes: g.242501.CDS.1154 or (g.242501.CDS.2580 and g.242501.CDS.2395)

114. glycerol-3-phosphate dehydrogenase (menaquinone-8) (G3PD6)
   Glycerol 3-phosphate + Menaquinone 8 -> Dihydroxyacetone phosphate + Menaquinol 8  (cytosol)
   Genes: g.242501.CDS.1154 or (g.242501.CDS.2580 and g.242501.CDS.2395)

115. glycerol-3-phosphate dehydrogenase (demethylmenaquinone-8) (G3PD7), EC 1.1.99.5
   2-Demethylmenaquinone 8 + Glycerol 3-phosphate -> 2-Demethylmenaquinol 8 + Dihydroxyacetone phosphate  (cytosol)
   Genes: g.242501.CDS.1154 or (g.242501.CDS.2395 and g.242501.CDS.2580)

116. glycerol 3 phosphate dehydrogenase FAD irreversible (G3PD8i)
   FAD + Glycerol 3-phosphate -> Dihydroxyacetone phosphate + FADH2  (cytosol)
   Genes: g.242501.CDS.2580 or g.242501.CDS.1154 or g.242501.CDS.2395 or g.242501.CDS.3508

117. Phosphatidylglycerol synthase (n-C12:0) (PGSA120), EC 2.7.8.5
   CDP-1,2-didodecanoylglycerol + Glycerol 3-phosphate -> CMP + H+ + Phosphatidylglycerophosphate (didodecanoyl, n-C12:0)  (cytosol)
   Genes: g.242501.CDS.2229

118. phosphatidylglycerol phosphate phosphatase (n-C14:0) (PGPP120), EC 3.1.3.27
   H2O + Phosphatidylglycerophosphate (didodecanoyl, n-C12:0) -> Phosphatidylglycerol (didodecanoyl, n-C12:0) + phosphate  (cytosol)
   Genes: g.242501.CDS.5131 or g.242501.CDS.3195

119. Phospholipase A1 (phosphatidylglycerol, n-C12:0) (PLIPA1G120)
   H2O + Phosphatidylglycerol (didodecanoyl, n-C12:0) -> 2-Acyl-sn-glycero-3-phosphoglycerol (n-C12:0) + laurate + H+  (cytosol)
   Genes: g.242501.CDS.593

120. Lysophospholipase L2 (2-acylglycerophosphoglycerol, n-C12:0) (LPLIPAL2G120)
   2-Acyl-sn-glycero-3-phosphoglycerol (n-C12:0) + H2O -> laurate + Glycerophosphoglycerol + H+  (cytosol)
   Genes: g.242501.CDS.349

121. Glycerophosphodiester phosphodiesterase (Glycerophosphoglycerol) (GPDDA4), EC 3.1.4.46
   Glycerophosphoglycerol + H2O -> Glycerol 3-phosphate + Glycerol + H+  (cytosol)
   Genes: g.242501.CDS.1855 or g.242501.CDS.2299

122. Phosphatidylglycerol synthase (n-C14:0) (PGSA140)
   CDP-1,2-ditetradecanoylglycerol + Glycerol 3-phosphate -> CMP + H+ + Phosphatidylglycerophosphate (ditetradecanoyl, n-C14:0)  (cytosol)
   Genes: g.242501.CDS.2229

123. phosphatidylglycerol phosphate phosphatase (n-C14:0) (PGPP140)
   H2O + Phosphatidylglycerophosphate (ditetradecanoyl, n-C14:0) -> Phosphatidylglycerol (ditetradecanoyl, n-C14:0) + phosphate  (cytosol)
   Genes: g.242501.CDS.5131 or g.242501.CDS.3195

124. Phospholipase A1 (phosphatidylglycerol, n-C14:0) (PLIPA1G140)
   H2O + Phosphatidylglycerol (ditetradecanoyl, n-C14:0) -> 2-Acyl-sn-glycero-3-phosphoglycerol (n-C14:0) + H+ + tetradecanoate (n-C14:0)  (cytosol)
   Genes: g.242501.CDS.593

125. Lysophospholipase L2 (2-acylglycerophosphoglycerol, n-C14:0) (LPLIPAL2G140)
   2-Acyl-sn-glycero-3-phosphoglycerol (n-C14:0) + H2O -> Glycerophosphoglycerol + H+ + tetradecanoate (n-C14:0)  (cytosol)
   Genes: g.242501.CDS.349

126. Phospholipase A2 (phosphatidylglycerol, n-C14:0) (PLIPA2G140)
   H2O + Phosphatidylglycerol (ditetradecanoyl, n-C14:0) -> 1-Acyl-sn-glycero-3-phosphoglycerol (n-C14:0) + H+ + tetradecanoate (n-C14:0)  (cytosol)
   Genes: g.242501.CDS.593

127. Lysophospholipase L1 (2-acylglycerophosphoglycerol, n-C14:0) (LPLIPAL1G140)
   1-Acyl-sn-glycero-3-phosphoglycerol (n-C14:0) + H2O -> Glycerophosphoglycerol + H+ + tetradecanoate (n-C14:0)  (cytosol)
   Genes: g.242501.CDS.349

128. Phosphatidylglycerol synthase (n-C14:1) (PGSA141)
   CDP-1,2-ditetradec-7-enoylglycerol + Glycerol 3-phosphate -> CMP + H+ + Phosphatidylglycerophosphate (ditetradec-7-enoyl, n-C14:1)  (cytosol)
   Genes: g.242501.CDS.2229

129. phosphatidylglycerol phosphate phosphatase (n-C14:1) (PGPP141)
   H2O + Phosphatidylglycerophosphate (ditetradec-7-enoyl, n-C14:1) -> Phosphatidylglycerol (ditetradec-7-enoyl, n-C14:1) + phosphate  (cytosol)
   Genes: g.242501.CDS.5131 or g.242501.CDS.3195

130. Phospholipase A1 (phosphatidylglycerol, n-C14:1) (PLIPA1G141)
   H2O + Phosphatidylglycerol (ditetradec-7-enoyl, n-C14:1) -> 2-Acyl-sn-glycero-3-phosphoglycerol (n-C14:1) + H+ + tetradecenoate (n-C14:1)  (cytosol)
   Genes: g.242501.CDS.593

131. Lysophospholipase L2 (2-acylglycerophosphoglycerol, n-C14:1) (LPLIPAL2G141)
   2-Acyl-sn-glycero-3-phosphoglycerol (n-C14:1) + H2O -> Glycerophosphoglycerol + H+ + tetradecenoate (n-C14:1)  (cytosol)
   Genes: g.242501.CDS.349

132. Phospholipase A2 (phosphatidylglycerol, n-C14:1) (PLIPA2G141)
   H2O + Phosphatidylglycerol (ditetradec-7-enoyl, n-C14:1) -> 1-Acyl-sn-glycero-3-phosphoglycerol (n-C14:1) + H+ + tetradecenoate (n-C14:1)  (cytosol)
   Genes: g.242501.CDS.593

133. Lysophospholipase L1 (2-acylglycerophosphoglycerol, n-C14:1) (LPLIPAL1G141)
   1-Acyl-sn-glycero-3-phosphoglycerol (n-C14:1) + H2O -> Glycerophosphoglycerol + H+ + tetradecenoate (n-C14:1)  (cytosol)
   Genes: g.242501.CDS.349

134. Phosphatidylglycerol synthase (n-C16:0) (PGSA160), EC 2.7.8.5
   CDP-1,2-dihexadecanoylglycerol + Glycerol 3-phosphate -> CMP + H+ + Phosphatidylglycerophosphate (dihexadecanoyl, n-C16:0)  (cytosol)
   Genes: g.242501.CDS.2229

135. phosphatidylglycerol phosphate phosphatase (n-C16:0) (PGPP160), EC 3.1.3.27
   H2O + Phosphatidylglycerophosphate (dihexadecanoyl, n-C16:0) -> Phosphatidylglycerol (dihexadecanoyl, n-C16:0) + phosphate  (cytosol)
   Genes: g.242501.CDS.5131 or g.242501.CDS.3195

136. Phospholipase A1 (phosphatidylglycerol, n-C16:0) (PLIPA1G160)
   H2O + Phosphatidylglycerol (dihexadecanoyl, n-C16:0) -> 2-Acyl-sn-glycero-3-phosphoglycerol (n-C16:0) + H+ + Hexadecanoate (n-C16:0)  (cytosol)
   Genes: g.242501.CDS.593

137. Lysophospholipase L2 (2-acylglycerophosphoglycerol, n-C16:0) (LPLIPAL2G160)
   2-Acyl-sn-glycero-3-phosphoglycerol (n-C16:0) + H2O -> Glycerophosphoglycerol + H+ + Hexadecanoate (n-C16:0)  (cytosol)
   Genes: g.242501.CDS.349

138. Phospholipase A2 (phosphatidylglycerol, n-C16:0) (PLIPA2G160)
   H2O + Phosphatidylglycerol (dihexadecanoyl, n-C16:0) -> 1-Acyl-sn-glycero-3-phosphoglycerol (n-C16:0) + H+ + Hexadecanoate (n-C16:0)  (cytosol)
   Genes: g.242501.CDS.593

139. Lysophospholipase L1 (2-acylglycerophosphoglycerol, n-C16:0) (LPLIPAL1G160)
   1-Acyl-sn-glycero-3-phosphoglycerol (n-C16:0) + H2O -> Glycerophosphoglycerol + H+ + Hexadecanoate (n-C16:0)  (cytosol)
   Genes: g.242501.CDS.349

140. Phosphatidylglycerol synthase (n-C16:1) (PGSA161), EC 2.7.8.5
   CDP-1,2-dihexadec-9-enoylglycerol + Glycerol 3-phosphate -> CMP + H+ + Phosphatidylglycerophosphate (dihexadec-9-enoyl, n-C16:1)  (cytosol)
   Genes: g.242501.CDS.2229

141. phosphatidylglycerol phosphate phosphatase (n-C16:1) (PGPP161), EC 3.1.3.27
   H2O + Phosphatidylglycerophosphate (dihexadec-9-enoyl, n-C16:1) -> Phosphatidylglycerol (dihexadec-9-enoyl, n-C16:1) + phosphate  (cytosol)
   Genes: g.242501.CDS.5131 or g.242501.CDS.3195

142. Phospholipase A1 (phosphatidylglycerol, n-C16:1) (PLIPA1G161)
   H2O + Phosphatidylglycerol (dihexadec-9-enoyl, n-C16:1) -> 2-Acyl-sn-glycero-3-phosphoglycerol (n-C16:1) + H+ + Hexadecenoate (n-C16:1)  (cytosol)
   Genes: g.242501.CDS.593

143. Lysophospholipase L2 (2-acylglycerophosphoglycerol, n-C16:1) (LPLIPAL2G161)
   2-Acyl-sn-glycero-3-phosphoglycerol (n-C16:1) + H2O -> Glycerophosphoglycerol + H+ + Hexadecenoate (n-C16:1)  (cytosol)
   Genes: g.242501.CDS.349

144. Phospholipase A2 (phosphatidylglycerol, n-C16:1) (PLIPA2G161)
   H2O + Phosphatidylglycerol (dihexadec-9-enoyl, n-C16:1) -> 1-Acyl-sn-glycero-3-phosphoglycerol (n-C16:1) + H+ + Hexadecenoate (n-C16:1)  (cytosol)
   Genes: g.242501.CDS.593

145. Lysophospholipase L1 (2-acylglycerophosphoglycerol, n-C16:1) (LPLIPAL1G161)
   1-Acyl-sn-glycero-3-phosphoglycerol (n-C16:1) + H2O -> Glycerophosphoglycerol + H+ + Hexadecenoate (n-C16:1)  (cytosol)
   Genes: g.242501.CDS.349

146. Phosphatidylglycerol synthase (n-C18:0) (PGSA180), EC 2.7.8.5
   CDP-1,2-dioctadecanoylglycerol + Glycerol 3-phosphate -> CMP + H+ + Phosphatidylglycerophosphate (dioctadecanoyl, n-C18:0)  (cytosol)
   Genes: g.242501.CDS.2229

147. phosphatidylglycerol phosphate phosphatase (n-C18:0) (PGPP180), EC 3.1.3.27
   H2O + Phosphatidylglycerophosphate (dioctadecanoyl, n-C18:0) -> Phosphatidylglycerol (dioctadecanoyl, n-C18:0) + phosphate  (cytosol)
   Genes: g.242501.CDS.5131 or g.242501.CDS.3195

148. Phospholipase A1 (phosphatidylglycerol, n-C18:0) (PLIPA1G180)
   H2O + Phosphatidylglycerol (dioctadecanoyl, n-C18:0) -> 2-Acyl-sn-glycero-3-phosphoglycerol (n-C18:0) + H+ + octadecanoate (n-C18:0)  (cytosol)
   Genes: g.242501.CDS.593

149. Lysophospholipase L2 (2-acylglycerophosphoglycerol, n-C18:0) (LPLIPAL2G180)
   2-Acyl-sn-glycero-3-phosphoglycerol (n-C18:0) + H2O -> Glycerophosphoglycerol + H+ + octadecanoate (n-C18:0)  (cytosol)
   Genes: g.242501.CDS.349

150. Phospholipase A1 (phosphatidylethanolamine, n-C18:0), reversed (PLIPA1E180rev)
   2-Acyl-sn-glycero-3-phosphoethanolamine (n-C18:0) + H+ + octadecanoate (n-C18:0) -> H2O + phosphatidylethanolamine (dioctadecanoyl, n-C18:0)  (cytosol)
   Genes: g.242501.CDS.593

151. Phospholipase A2 (phosphatidylethanolamine, n-C18:0) (PLIPA2E180)
   H2O + phosphatidylethanolamine (dioctadecanoyl, n-C18:0) -> 1-Acyl-sn-glycero-3-phosphoethanolamine (n-C18:0) + H+ + octadecanoate (n-C18:0)  (cytosol)
   Genes: g.242501.CDS.593

152. Lysophospholipase L1 (2-acylglycerophosphoethanolamine, n-C18:0) (LPLIPAL1E180)
   1-Acyl-sn-glycero-3-phosphoethanolamine (n-C18:0) + H2O -> sn-Glycero-3-phosphoethanolamine + H+ + octadecanoate (n-C18:0)  (cytosol)
   Genes: g.242501.CDS.349

153. Glycerophosphodiester phosphodiesterase (Glycerophosphoethanolamine) (GPDDA2), EC 3.1.4.2, 3.1.4.46
   sn-Glycero-3-phosphoethanolamine + H2O -> Ethanolamine + Glycerol 3-phosphate + H+  (cytosol)
   Genes: g.242501.CDS.1855 or g.242501.CDS.2299

154. Phosphatidylglycerol synthase (n-C18:1) (PGSA181), EC 2.7.8.5
   CDP-1,2-dioctadec-11-enoylglycerol + Glycerol 3-phosphate -> CMP + H+ + Phosphatidylglycerophosphate (dioctadec-11-enoyl, n-C18:1)  (cytosol)
   Genes: g.242501.CDS.2229

155. phosphatidylglycerol phosphate phosphatase (n-C18:1) (PGPP181), EC 3.1.3.27
   H2O + Phosphatidylglycerophosphate (dioctadec-11-enoyl, n-C18:1) -> Phosphatidylglycerol (dioctadec-11-enoyl, n-C18:1) + phosphate  (cytosol)
   Genes: g.242501.CDS.5131 or g.242501.CDS.3195

156. Phospholipase A1 (phosphatidylglycerol, n-C18:1) (PLIPA1G181)
   H2O + Phosphatidylglycerol (dioctadec-11-enoyl, n-C18:1) -> 2-Acyl-sn-glycero-3-phosphoglycerol (n-C18:1) + H+ + octadecenoate (n-C18:1)  (cytosol)
   Genes: g.242501.CDS.593

157. Lysophospholipase L2 (2-acylglycerophosphoglycerol, n-C18:1) (LPLIPAL2G181)
   2-Acyl-sn-glycero-3-phosphoglycerol (n-C18:1) + H2O -> Glycerophosphoglycerol + H+ + octadecenoate (n-C18:1)  (cytosol)
   Genes: g.242501.CDS.349

158. Phospholipase A2 (phosphatidylglycerol, n-C18:1) (PLIPA2G181)
   H2O + Phosphatidylglycerol (dioctadec-11-enoyl, n-C18:1) -> 1-Acyl-sn-glycero-3-phosphoglycerol (n-C18:1) + H+ + octadecenoate (n-C18:1)  (cytosol)
   Genes: g.242501.CDS.593

159. Lysophospholipase L1 (2-acylglycerophosphoglycerol, n-C18:1) (LPLIPAL1G181)
   1-Acyl-sn-glycero-3-phosphoglycerol (n-C18:1) + H2O -> Glycerophosphoglycerol + H+ + octadecenoate (n-C18:1)  (cytosol)
   Genes: g.242501.CDS.349

160. Phospholipase A2 (phosphatidylglycerol, n-C18:0) (PLIPA2G180)
   H2O + Phosphatidylglycerol (dioctadecanoyl, n-C18:0) -> 1-Acyl-sn-glycero-3-phosphoglycerol (n-C18:0) + H+ + octadecanoate (n-C18:0)  (cytosol)
   Genes: g.242501.CDS.593

161. Lysophospholipase L1 (2-acylglycerophosphoglycerol, n-C18:0) (LPLIPAL1G180)
   1-Acyl-sn-glycero-3-phosphoglycerol (n-C18:0) + H2O -> Glycerophosphoglycerol + H+ + octadecanoate (n-C18:0)  (cytosol)
   Genes: g.242501.CDS.349

162. Phospholipase A2 (phosphatidylglycerol, n-C12:0) (PLIPA2G120)
   H2O + Phosphatidylglycerol (didodecanoyl, n-C12:0) -> 1-Acyl-sn-glycero-3-phosphoglycerol (n-C12:0) + laurate + H+  (cytosol)
   Genes: g.242501.CDS.593

163. Lysophospholipase L1 (2-acylglycerophosphoglycerol, n-C12:0) (LPLIPAL1G120)
   1-Acyl-sn-glycero-3-phosphoglycerol (n-C12:0) + H2O -> laurate + Glycerophosphoglycerol + H+  (cytosol)
   Genes: g.242501.CDS.349

164. anteisopentadecanoyl-CDPdiacylglycerol-serine O-phosphatidyltransferase (PSSAAI15)
   CDP-1,2-dianteisopentadecanoylglycerol (12-methyl-tetradecanoyl, anteiso-C15) + L-serine -> CMP + H+ + Phosphatidylserine (12-methyl-tetradecanoyl, anteiso-C15)  (cytosol)
   Genes: g.242501.CDS.2357

165. anteisopentadecanoyl-phosphatidylserine decarboxylase (PSDAI15)
   H+ + Phosphatidylserine (12-methyl-tetradecanoyl, anteiso-C15) -> CO2 + Phosphatidylethanolamine (12-methyl-tetradecanoyl, anteiso-C15)  (cytosol)
   Genes: g.242501.CDS.92

166. Phospholipase A2 (phosphatidate, n-C18:1) (PLIPA2A181)
   H2O + 1,2-dioctadec-11-enoyl-sn-glycerol 3-phosphate -> 1-octadec-11-enoyl-sn-glycerol 3-phosphate + H+ + octadecenoate (n-C18:1)  (cytosol)
   Genes: g.242501.CDS.593

167. Lysophospholipase L1 (2-acylglycerophosphotidate, n-C18:1) (LPLIPAL1A181)
   1-octadec-11-enoyl-sn-glycerol 3-phosphate + H2O -> Glycerol 3-phosphate + H+ + octadecenoate (n-C18:1)  (cytosol)
   Genes: g.242501.CDS.349

168. Phosphatidylserine syntase (n-C18:1) (PSSA181), EC 2.7.8.8
   CDP-1,2-dioctadec-11-enoylglycerol + L-serine -> CMP + H+ + phosphatidylserine (dioctadec-11-enoyl, n-C18:1)  (cytosol)
   Genes: g.242501.CDS.2357

169. Phosphatidylserine decarboxylase (n-C18:1) (PSD181), EC 4.1.1.65
   H+ + phosphatidylserine (dioctadec-11-enoyl, n-C18:1) -> CO2 + phosphatidylethanolamine (dioctadec-11-enoyl, n-C18:1)  (cytosol)
   Genes: g.242501.CDS.92

170. Phospholipase A1 (phosphatidylethanolamine, n-C18:1) (PLIPA1E181)
   H2O + phosphatidylethanolamine (dioctadec-11-enoyl, n-C18:1) -> 2-Acyl-sn-glycero-3-phosphoethanolamine (n-C18:1) + H+ + octadecenoate (n-C18:1)  (cytosol)
   Genes: g.242501.CDS.593

171. Lysophospholipase L2 (2-acylglycerophosphoethanolamine, n-C18:1) (LPLIPAL2E181)
   2-Acyl-sn-glycero-3-phosphoethanolamine (n-C18:1) + H2O -> sn-Glycero-3-phosphoethanolamine + H+ + octadecenoate (n-C18:1)  (cytosol)
   Genes: g.242501.CDS.349

172. Phospholipase A2 (phosphatidylethanolamine, n-C18:1) (PLIPA2E181)
   H2O + phosphatidylethanolamine (dioctadec-11-enoyl, n-C18:1) -> 1-Acyl-sn-glycero-3-phosphoethanolamine (n-C18:1) + H+ + octadecenoate (n-C18:1)  (cytosol)
   Genes: g.242501.CDS.593

173. Lysophospholipase L1 (2-acylglycerophosphoethanolamine, n-C18:1) (LPLIPAL1E181)
   1-Acyl-sn-glycero-3-phosphoethanolamine (n-C18:1) + H2O -> sn-Glycero-3-phosphoethanolamine + H+ + octadecenoate (n-C18:1)  (cytosol)
   Genes: g.242501.CDS.349

174. Phospholipase A2 (phosphatidate, n-C18:0) (PLIPA2A180)
   H2O + 1,2-dioctadecanoyl-sn-glycerol 3-phosphate -> 1-octadecanoyl-sn-glycerol 3-phosphate + H+ + octadecanoate (n-C18:0)  (cytosol)
   Genes: g.242501.CDS.593

175. 1-octadecanoyl-sn-glycerol 3-phosphate O-acyltransferase (n-C18:0) (AGPAT180), EC 2.3.1.51
   1-octadecanoyl-sn-glycerol 3-phosphate + Octadecanoyl-ACP (n-C18:0ACP) -> acyl carrier protein + 1,2-dioctadecanoyl-sn-glycerol 3-phosphate  (cytosol)
   Genes: g.242501.CDS.994 or g.242501.CDS.879

176. Lysophospholipase L1 (2-acylglycerophosphotidate, n-C18:0) (LPLIPAL1A180)
   1-octadecanoyl-sn-glycerol 3-phosphate + H2O -> Glycerol 3-phosphate + H+ + octadecanoate (n-C18:0)  (cytosol)
   Genes: g.242501.CDS.349

177. Phosphatidylserine syntase (n-C18:0) (PSSA180), EC 2.7.8.8
   CDP-1,2-dioctadecanoylglycerol + L-serine -> CMP + H+ + phosphatidylserine (dioctadecanoyl, n-C18:0)  (cytosol)
   Genes: g.242501.CDS.2357

178. Phosphatidylserine decarboxylase (n-C18:0) (PSD180), EC 4.1.1.65
   H+ + phosphatidylserine (dioctadecanoyl, n-C18:0) -> CO2 + phosphatidylethanolamine (dioctadecanoyl, n-C18:0)  (cytosol)
   Genes: g.242501.CDS.92

179. Phospholipase A2 (phosphatidate, n-C16:1) (PLIPA2A161)
   H2O + 1,2-dihexadec-9-enoyl-sn-glycerol 3-phosphate -> 1-hexadec-9-enoyl-sn-glycerol 3-phosphate + H+ + Hexadecenoate (n-C16:1)  (cytosol)
   Genes: g.242501.CDS.593

180. Lysophospholipase L1 (2-acylglycerophosphotidate, n-C16:1) (LPLIPAL1A161)
   1-hexadec-9-enoyl-sn-glycerol 3-phosphate + H2O -> Glycerol 3-phosphate + H+ + Hexadecenoate (n-C16:1)  (cytosol)
   Genes: g.242501.CDS.349

181. Phosphatidylserine syntase (n-C16:1) (PSSA161), EC 2.7.8.8
   CDP-1,2-dihexadec-9-enoylglycerol + L-serine -> CMP + H+ + phosphatidylserine (dihexadec-9-enoyl, n-C16:1)  (cytosol)
   Genes: g.242501.CDS.2357

182. Phosphatidylserine decarboxylase (n-C16:1) (PSD161), EC 4.1.1.65
   H+ + phosphatidylserine (dihexadec-9-enoyl, n-C16:1) -> CO2 + phosphatidylethanolamine (dihexadec-9enoyl, n-C16:1)  (cytosol)
   Genes: g.242501.CDS.92

183. Phospholipase A1 (phosphatidylethanolamine, n-C16:1) (PLIPA1E161)
   H2O + phosphatidylethanolamine (dihexadec-9enoyl, n-C16:1) -> 2-Acyl-sn-glycero-3-phosphoethanolamine (n-C16:1) + H+ + Hexadecenoate (n-C16:1)  (cytosol)
   Genes: g.242501.CDS.593

184. Lysophospholipase L2 (2-acylglycerophosphoethanolamine, n-C16:1) (LPLIPAL2E161)
   2-Acyl-sn-glycero-3-phosphoethanolamine (n-C16:1) + H2O -> sn-Glycero-3-phosphoethanolamine + H+ + Hexadecenoate (n-C16:1)  (cytosol)
   Genes: g.242501.CDS.349

185. Phospholipase A2 (phosphatidylethanolamine, n-C16:1) (PLIPA2E161)
   H2O + phosphatidylethanolamine (dihexadec-9enoyl, n-C16:1) -> 1-Acyl-sn-glycero-3-phosphoethanolamine (n-C16:1) + H+ + Hexadecenoate (n-C16:1)  (cytosol)
   Genes: g.242501.CDS.593

186. Lysophospholipase L1 (2-acylglycerophosphoethanolamine, n-C16:1) (LPLIPAL1E161)
   1-Acyl-sn-glycero-3-phosphoethanolamine (n-C16:1) + H2O -> sn-Glycero-3-phosphoethanolamine + H+ + Hexadecenoate (n-C16:1)  (cytosol)
   Genes: g.242501.CDS.349

187. Phospholipase A2 (phosphatidate, n-C16:0) (PLIPA2A160)
   H2O + 1,2-dihexadecanoyl-sn-glycerol 3-phosphate -> 1-hexadecanoyl-sn-glycerol 3-phosphate + H+ + Hexadecanoate (n-C16:0)  (cytosol)
   Genes: g.242501.CDS.593

188. 1-hexadecanoyl-sn-glycerol 3-phosphate O-acyltransferase (n-C16:0) (AGPAT160), EC 2.3.1.51
   1-hexadecanoyl-sn-glycerol 3-phosphate + Palmitoyl-ACP (n-C16:0ACP) -> acyl carrier protein + 1,2-dihexadecanoyl-sn-glycerol 3-phosphate  (cytosol)
   Genes: g.242501.CDS.994 or g.242501.CDS.879

189. Lysophospholipase L1 (2-acylglycerophosphotidate, n-C16:0) (LPLIPAL1A160)
   1-hexadecanoyl-sn-glycerol 3-phosphate + H2O -> Glycerol 3-phosphate + H+ + Hexadecanoate (n-C16:0)  (cytosol)
   Genes: g.242501.CDS.349

190. Phosphatidylserine syntase (n-C16:0) (PSSA160), EC 2.7.8.8
   CDP-1,2-dihexadecanoylglycerol + L-serine -> CMP + H+ + phosphatidylserine (dihexadecanoyl, n-C16:0)  (cytosol)
   Genes: g.242501.CDS.2357

191. Phosphatidylserine decarboxylase (n-C16:0) (PSD160), EC 4.1.1.65
   H+ + phosphatidylserine (dihexadecanoyl, n-C16:0) -> CO2 + phosphatidylethanolamine (dihexadecanoyl, n-C16:0)  (cytosol)
   Genes: g.242501.CDS.92

192. Phospholipase A1 (phosphatidylethanolamine, n-C16:0) (PLIPA1E160), EC 3.1.1.32
   H2O + phosphatidylethanolamine (dihexadecanoyl, n-C16:0) -> 2-Acyl-sn-glycero-3-phosphoethanolamine (n-C16:0) + H+ + Hexadecanoate (n-C16:0)  (cytosol)
   Genes: g.242501.CDS.593

193. Lysophospholipase L2 (2-acylglycerophosphoethanolamine, n-C16:0) (LPLIPAL2E160), EC 3.1.1.5
   2-Acyl-sn-glycero-3-phosphoethanolamine (n-C16:0) + H2O -> sn-Glycero-3-phosphoethanolamine + H+ + Hexadecanoate (n-C16:0)  (cytosol)
   Genes: g.242501.CDS.349

194. Phospholipase A2 (phosphatidylethanolamine, n-C16:0) (PLIPA2E160)
   H2O + phosphatidylethanolamine (dihexadecanoyl, n-C16:0) -> 1-Acyl-sn-glycero-3-phosphoethanolamine (n-C16:0) + H+ + Hexadecanoate (n-C16:0)  (cytosol)
   Genes: g.242501.CDS.593

195. Lysophospholipase L1 (2-acylglycerophosphoethanolamine, n-C16:0) (LPLIPAL1E160)
   1-Acyl-sn-glycero-3-phosphoethanolamine (n-C16:0) + H2O -> sn-Glycero-3-phosphoethanolamine + H+ + Hexadecanoate (n-C16:0)  (cytosol)
   Genes: g.242501.CDS.349

196. Phospholipase A2 (phosphatidate, n-C14:1) (PLIPA2A141)
   H2O + 1,2-ditetradec-7-enoyl-sn-glycerol 3-phosphate -> 1-tetradec-7-enoyl-sn-glycerol 3-phosphate + H+ + tetradecenoate (n-C14:1)  (cytosol)
   Genes: g.242501.CDS.593

197. Lysophospholipase L1 (2-acylglycerophosphotidate, n-C14:1) (LPLIPAL1A141)
   1-tetradec-7-enoyl-sn-glycerol 3-phosphate + H2O -> Glycerol 3-phosphate + H+ + tetradecenoate (n-C14:1)  (cytosol)
   Genes: g.242501.CDS.349

198. Phosphatidylserine syntase (n-C14:1) (PSSA141)
   CDP-1,2-ditetradec-7-enoylglycerol + L-serine -> CMP + H+ + phosphatidylserine (ditetradec-7-enoyl, n-C14:1)  (cytosol)
   Genes: g.242501.CDS.2357

199. Phosphatidylserine decarboxylase (n-C14:1) (PSD141)
   H+ + phosphatidylserine (ditetradec-7-enoyl, n-C14:1) -> CO2 + phosphatidylethanolamine (ditetradec-7-enoyl, n-C14:1)  (cytosol)
   Genes: g.242501.CDS.92

200. Phospholipase A1 (phosphatidylethanolamine, n-C14:1) (PLIPA1E141)
   H2O + phosphatidylethanolamine (ditetradec-7-enoyl, n-C14:1) -> 2-Acyl-sn-glycero-3-phosphoethanolamine (n-C14:1) + H+ + tetradecenoate (n-C14:1)  (cytosol)
   Genes: g.242501.CDS.593

201. Lysophospholipase L2 (2-acylglycerophosphoethanolamine, n-C14:1) (LPLIPAL2E141)
   2-Acyl-sn-glycero-3-phosphoethanolamine (n-C14:1) + H2O -> sn-Glycero-3-phosphoethanolamine + H+ + tetradecenoate (n-C14:1)  (cytosol)
   Genes: g.242501.CDS.349

202. Phospholipase A2 (phosphatidylethanolamine, n-C14:1) (PLIPA2E141)
   H2O + phosphatidylethanolamine (ditetradec-7-enoyl, n-C14:1) -> 1-Acyl-sn-glycero-3-phosphoethanolamine (n-C14:1) + H+ + tetradecenoate (n-C14:1)  (cytosol)
   Genes: g.242501.CDS.593

203. Lysophospholipase L1 (2-acylglycerophosphoethanolamine, n-C14:1) (LPLIPAL1E141)
   1-Acyl-sn-glycero-3-phosphoethanolamine (n-C14:1) + H2O -> sn-Glycero-3-phosphoethanolamine + H+ + tetradecenoate (n-C14:1)  (cytosol)
   Genes: g.242501.CDS.349

204. Phospholipase A2 (phosphatidate, n-C12:0) (PLIPA2A120)
   H2O + 1,2-didodecanoyl-sn-glycerol 3-phosphate -> 1-acyl-sn-glycerol 3-phosphate(2-) + laurate + H+  (cytosol)
   Genes: g.242501.CDS.593

205. Lysophospholipase L1 (2-acylglycerophosphotidate, n-C12:0) (LPLIPAL1A120)
   1-acyl-sn-glycerol 3-phosphate(2-) + H2O -> laurate + Glycerol 3-phosphate + H+  (cytosol)
   Genes: g.242501.CDS.349

206. Phosphatidylserine syntase (n-C12:0) (PSSA120), EC 2.7.8.8
   CDP-1,2-didodecanoylglycerol + L-serine -> CMP + H+ + phosphatidylserine (didodecanoyl, n-C12:0)  (cytosol)
   Genes: g.242501.CDS.2357

207. Phosphatidylserine decarboxylase (n-C12:0) (PSD120), EC 4.1.1.65
   H+ + phosphatidylserine (didodecanoyl, n-C12:0) -> CO2 + phosphatidylethanolamine (didodecanoyl, n-C12:0)  (cytosol)
   Genes: g.242501.CDS.92

208. Phospholipase A1 (phosphatidylethanolamine, n-C12:0) (PLIPA1E120)
   H2O + phosphatidylethanolamine (didodecanoyl, n-C12:0) -> 2-Acyl-sn-glycero-3-phosphoethanolamine (n-C12:0) + laurate + H+  (cytosol)
   Genes: g.242501.CDS.593

209. Lysophospholipase L2 (2-acylglycerophosphoethanolamine, n-C12:0) (LPLIPAL2E120)
   2-Acyl-sn-glycero-3-phosphoethanolamine (n-C12:0) + H2O -> laurate + sn-Glycero-3-phosphoethanolamine + H+  (cytosol)
   Genes: g.242501.CDS.349

210. Phospholipase A2 (phosphatidylethanolamine, n-C12:0) (PLIPA2E120)
   H2O + phosphatidylethanolamine (didodecanoyl, n-C12:0) -> 1-Acyl-sn-glycero-3-phosphoethanolamine (n-C12:0) + laurate + H+  (cytosol)
   Genes: g.242501.CDS.593

211. Lysophospholipase L1 (2-acylglycerophosphoethanolamine, n-C12:0) (LPLIPAL1E120)
   1-Acyl-sn-glycero-3-phosphoethanolamine (n-C12:0) + H2O -> laurate + sn-Glycero-3-phosphoethanolamine + H+  (cytosol)
   Genes: g.242501.CDS.349

212. Phosphatidylserine syntase (n-C14:0) (PSSA140)
   CDP-1,2-ditetradecanoylglycerol + L-serine -> CMP + H+ + phosphatidylserine (ditetradecanoyl, n-C14:0)  (cytosol)
   Genes: g.242501.CDS.2357

213. Phosphatidylserine decarboxylase (n-C14:0) (PSD140)
   H+ + phosphatidylserine (ditetradecanoyl, n-C14:0) -> CO2 + phosphatidylethanolamine (ditetradecanoyl, n-C14:0)  (cytosol)
   Genes: g.242501.CDS.92

214. Phospholipase A1 (phosphatidylethanolamine, n-C14:0) (PLIPA1E140)
   H2O + phosphatidylethanolamine (ditetradecanoyl, n-C14:0) -> 2-Acyl-sn-glycero-3-phosphoethanolamine (n-C14:0) + H+ + tetradecanoate (n-C14:0)  (cytosol)
   Genes: g.242501.CDS.593

215. Lysophospholipase L2 (2-acylglycerophosphoethanolamine, n-C14:0) (LPLIPAL2E140)
   2-Acyl-sn-glycero-3-phosphoethanolamine (n-C14:0) + H2O -> sn-Glycero-3-phosphoethanolamine + H+ + tetradecanoate (n-C14:0)  (cytosol)
   Genes: g.242501.CDS.349

216. Phospholipase A2 (phosphatidylethanolamine, n-C14:0) (PLIPA2E140)
   H2O + phosphatidylethanolamine (ditetradecanoyl, n-C14:0) -> 1-Acyl-sn-glycero-3-phosphoethanolamine (n-C14:0) + H+ + tetradecanoate (n-C14:0)  (cytosol)
   Genes: g.242501.CDS.593

217. Lysophospholipase L1 (2-acylglycerophosphoethanolamine, n-C14:0) (LPLIPAL1E140)
   1-Acyl-sn-glycero-3-phosphoethanolamine (n-C14:0) + H2O -> sn-Glycero-3-phosphoethanolamine + H+ + tetradecanoate (n-C14:0)  (cytosol)
   Genes: g.242501.CDS.349

218. diacylglycerol kinase (n-C12:0) (DAGK120)
   1,2-Diacyl-sn-glycerol (didodecanoyl, n-C12:0) + ATP -> ADP + H+ + 1,2-didodecanoyl-sn-glycerol 3-phosphate  (cytosol)
   Genes: g.242501.CDS.277

219. diacylglycerol kinase (n-C14:0) (DAGK140)
   1,2-Diacyl-sn-glycerol (ditetradecanoyl, n-C14:0) + ATP -> ADP + H+ + 1,2-ditetradecanoyl-sn-glycerol 3-phosphate  (cytosol)
   Genes: g.242501.CDS.277

220. diacylglycerol kinase (n-C14:1) (DAGK141)
   1,2-Diacyl-sn-glycerol (ditetradec-7-enoyl, n-C14:1) + ATP -> ADP + H+ + 1,2-ditetradec-7-enoyl-sn-glycerol 3-phosphate  (cytosol)
   Genes: g.242501.CDS.277

221. diacylglycerol kinase (n-C16:0) (DAGK160), EC 2.7.1.107
   1,2-Diacyl-sn-glycerol (dihexadecanoyl, n-C16:0) + ATP -> ADP + H+ + 1,2-dihexadecanoyl-sn-glycerol 3-phosphate  (cytosol)
   Genes: g.242501.CDS.277

222. diacylglycerol kinase (n-C16:1) (DAGK161)
   1,2-Diacyl-sn-glycerol (dihexadec-9-enoyl, n-C16:1) + ATP -> ADP + H+ + 1,2-dihexadec-9-enoyl-sn-glycerol 3-phosphate  (cytosol)
   Genes: g.242501.CDS.277

223. diacylglycerol kinase (n-C18:0) (DAGK180)
   1,2-Diacyl-sn-glycerol (dioctadecanoyl, n-C18:0) + ATP -> ADP + H+ + 1,2-dioctadecanoyl-sn-glycerol 3-phosphate  (cytosol)
   Genes: g.242501.CDS.277

224. diacylglycerol kinase (n-C18:1) (DAGK181)
   1,2-Diacyl-sn-glycerol (dioctadec-11-enoyl, n-C18:1) + ATP -> ADP + H+ + 1,2-dioctadec-11-enoyl-sn-glycerol 3-phosphate  (cytosol)
   Genes: g.242501.CDS.277

225. Glycerophosphodiester Phosphodiesterase (Glycerophosphocholine) (GPDDA1), EC 3.1.4.2, 3.1.4.46
   sn-Glycero-3-phosphocholine + H2O -> Choline + Glycerol 3-phosphate + H+  (cytosol)
   Genes: g.242501.CDS.1855 or g.242501.CDS.2299

226. anteisoheptadecanoyl-Diacylglycerol kinase (IAHDGK)
   1,2-Dianteisoheptadecanoyl-sn-glycerol + ATP -> ADP + H+ + 1,2-dianteisoheptadecanoyl-sn-glycerol 3-phosphate (14-methyl-hexadecanoyl, anteiso-C17)  (cytosol)
   Genes: g.242501.CDS.277

227. anteisopentadecanoyl-Diacylglycerol kinase (IAPDGK)
   1,2-Dianteisopentadecanoyl-sn-glycerol + ATP -> ADP + H+ + 1,2-dianteisopentadecanoyl-sn-glycerol 3-phosphate (12-methyl-tetradecanoyl, anteiso-C15)  (cytosol)
   Genes: g.242501.CDS.277

228. isoheptadecanoyl-Diacylglycerol kinase (IHDGK)
   1,2-Diisoheptadecanoyl-sn-glycerol + ATP -> ADP + H+ + 1,2-diisoheptadecanoyl-sn-glycerol 3-phosphate (15-methyl-hexadecanoyl, iso-C17)  (cytosol)
   Genes: g.242501.CDS.277

229. isohexadecanoyl-Diacylglycerol kinase (IHXDGK)
   1,2-Diisohexadecanoyl-sn-glycerol + ATP -> ADP + H+ + 1,2-diisohexadecanoyl-sn-glycerol 3-phosphate (14-methyl-pentadecanoyl, iso-C16)  (cytosol)
   Genes: g.242501.CDS.277

230. isopentadecanoyl-Diacylglycerol kinase (IPDGK)
   1,2-Diisopentadecanoyl-sn-glycerol + ATP -> ADP + H+ + 1,2-diisopentadecanoyl-sn-glycerol 3-phosphate (13-methyl-tetradecanoyl, iso-C15)  (cytosol)
   Genes: g.242501.CDS.277

231. isotetradecanoyl-Diacylglycerol kinase (ITDGK)
   1,2-Diisotetradecanoyl-sn-glycerol + ATP -> ADP + H+ + 1,2-diisotetradecanoyl-sn-glycerol 3-phosphate (12-methyl-tridecanoyl, iso-C14)  (cytosol)
   Genes: g.242501.CDS.277

232. Lysophospholipase L2 (2-acylglycerophosphoethanolamine, n-C18:0) (LPLIPAL2E180), EC 3.1.1.5
   2-Acyl-sn-glycero-3-phosphoethanolamine (n-C18:0) + H2O -> sn-Glycero-3-phosphoethanolamine + H+ + octadecanoate (n-C18:0)  (cytosol)
   Genes: g.242501.CDS.349

233. Phosphoethanolamine Cytidyltransferase (PETHCT), EC 2.7.7.14
   CTP + O-phosphonatoethanaminium(1-) + H+ -> CDP-ethanolamine(1-) + Diphosphate  (cytosol)
   Genes: g.242501.CDS.4336